Sphingoglycolipid metabolism in Saccharomyces cerevisiae S288C
Subsystem of Model Exported from COBRA Toolbox (hongzhonglu/yeast_GEM_multi_omics_analysis), a genome-scale metabolic model of Saccharomyces cerevisiae S288C. It holds 83 reactions and 3 genes.

1. inositolphosphotransferase (PI (1-16:0, 2-16:1) MIPC-A (C24))
   mannosylinositol phosphorylceramide A (C24) + 1-phosphatidyl-1D-myo-inositol (1-16:0, 2-16:1) → inositol phosphomannosylinositol phosphoceramide A (C24) + diglyceride (1-16:0, 2-16:1)  (cytoplasm)
   Genes: IPT1

2. inositolphosphotransferase (PI (1-16:1, 2-16:1) MIPC-A (C24))
   mannosylinositol phosphorylceramide A (C24) + 1-phosphatidyl-1D-myo-inositol (1-16:1, 2-16:1) → inositol phosphomannosylinositol phosphoceramide A (C24) + diglyceride (1-16:1, 2-16:1)  (cytoplasm)
   Genes: IPT1

3. inositolphosphotransferase (PI (1-18:0, 2-16:1) MIPC-A (C24))
   mannosylinositol phosphorylceramide A (C24) + 1-phosphatidyl-1D-myo-inositol (1-18:0, 2-16:1) → inositol phosphomannosylinositol phosphoceramide A (C24) + diglyceride (1-18:0, 2-16:1)  (cytoplasm)
   Genes: IPT1

4. inositolphosphotransferase (PI (1-18:1, 2-16:1) MIPC-A (C24))
   mannosylinositol phosphorylceramide A (C24) + 1-phosphatidyl-1D-myo-inositol (1-18:1, 2-16:1) → inositol phosphomannosylinositol phosphoceramide A (C24) + diglyceride (1-18:1, 2-16:1)  (cytoplasm)
   Genes: IPT1

5. inositolphosphotransferase (PI (1-16:0, 2-18:1) MIPC-A (C24))
   mannosylinositol phosphorylceramide A (C24) + 1-phosphatidyl-1D-myo-inositol (1-16:0, 2-18:1) → inositol phosphomannosylinositol phosphoceramide A (C24) + diglyceride (1-16:0, 2-18:1)  (cytoplasm)
   Genes: IPT1

6. inositolphosphotransferase (PI (1-16:1, 2-18:1) MIPC-A (C24))
   mannosylinositol phosphorylceramide A (C24) + 1-phosphatidyl-1D-myo-inositol (1-16:1, 2-18:1) → inositol phosphomannosylinositol phosphoceramide A (C24) + diglyceride (1-16:1, 2-18:1)  (cytoplasm)
   Genes: IPT1

7. inositolphosphotransferase (PI (1-18:0, 2-18:1) MIPC-A (C24))
   mannosylinositol phosphorylceramide A (C24) + 1-phosphatidyl-1D-myo-inositol (1-18:0, 2-18:1) → inositol phosphomannosylinositol phosphoceramide A (C24) + diglyceride (1-18:0, 2-18:1)  (cytoplasm)
   Genes: IPT1

8. inositolphosphotransferase (PI (1-18:1, 2-18:1) MIPC-A (C24))
   mannosylinositol phosphorylceramide A (C24) + 1-phosphatidyl-1D-myo-inositol (1-18:1, 2-18:1) → inositol phosphomannosylinositol phosphoceramide A (C24) + diglyceride (1-18:1, 2-18:1)  (cytoplasm)
   Genes: IPT1

9. inositolphosphotransferase (PI (1-16:0, 2-16:1) MIPC-A (C26))
   mannosylinositol phosphorylceramide A (C26) + 1-phosphatidyl-1D-myo-inositol (1-16:0, 2-16:1) → inositol phosphomannosylinositol phosphoceramide A (C26) + diglyceride (1-16:0, 2-16:1)  (cytoplasm)
   Genes: IPT1

10. inositolphosphotransferase (PI (1-16:1, 2-16:1) MIPC-A (C26))
   mannosylinositol phosphorylceramide A (C26) + 1-phosphatidyl-1D-myo-inositol (1-16:1, 2-16:1) → inositol phosphomannosylinositol phosphoceramide A (C26) + diglyceride (1-16:1, 2-16:1)  (cytoplasm)
   Genes: IPT1

11. inositolphosphotransferase (PI (1-18:0, 2-16:1) MIPC-A (C26))
   mannosylinositol phosphorylceramide A (C26) + 1-phosphatidyl-1D-myo-inositol (1-18:0, 2-16:1) → inositol phosphomannosylinositol phosphoceramide A (C26) + diglyceride (1-18:0, 2-16:1)  (cytoplasm)
   Genes: IPT1

12. inositolphosphotransferase (PI (1-18:1, 2-16:1) MIPC-A (C26))
   mannosylinositol phosphorylceramide A (C26) + 1-phosphatidyl-1D-myo-inositol (1-18:1, 2-16:1) → inositol phosphomannosylinositol phosphoceramide A (C26) + diglyceride (1-18:1, 2-16:1)  (cytoplasm)
   Genes: IPT1

13. inositolphosphotransferase (PI (1-16:0, 2-18:1) MIPC-A (C26))
   mannosylinositol phosphorylceramide A (C26) + 1-phosphatidyl-1D-myo-inositol (1-16:0, 2-18:1) → inositol phosphomannosylinositol phosphoceramide A (C26) + diglyceride (1-16:0, 2-18:1)  (cytoplasm)
   Genes: IPT1

14. inositolphosphotransferase (PI (1-16:1, 2-18:1) MIPC-A (C26))
   mannosylinositol phosphorylceramide A (C26) + 1-phosphatidyl-1D-myo-inositol (1-16:1, 2-18:1) → inositol phosphomannosylinositol phosphoceramide A (C26) + diglyceride (1-16:1, 2-18:1)  (cytoplasm)
   Genes: IPT1

15. inositolphosphotransferase (PI (1-18:0, 2-18:1) MIPC-A (C26))
   mannosylinositol phosphorylceramide A (C26) + 1-phosphatidyl-1D-myo-inositol (1-18:0, 2-18:1) → inositol phosphomannosylinositol phosphoceramide A (C26) + diglyceride (1-18:0, 2-18:1)  (cytoplasm)
   Genes: IPT1

16. inositolphosphotransferase (PI (1-18:1, 2-18:1) MIPC-A (C26))
   mannosylinositol phosphorylceramide A (C26) + 1-phosphatidyl-1D-myo-inositol (1-18:1, 2-18:1) → inositol phosphomannosylinositol phosphoceramide A (C26) + diglyceride (1-18:1, 2-18:1)  (cytoplasm)
   Genes: IPT1

17. inositolphosphotransferase (PI (1-16:0, 2-16:1) MIPC-B' (C24))
   mannosylinositol phosphorylceramide B' (C24) + 1-phosphatidyl-1D-myo-inositol (1-16:0, 2-16:1) → inositol phosphomannosylinositol phosphoceramide B' (C24) + diglyceride (1-16:0, 2-16:1)  (cytoplasm)
   Genes: IPT1

18. inositolphosphotransferase (PI (1-16:1, 2-16:1) MIPC-B' (C24))
   mannosylinositol phosphorylceramide B' (C24) + 1-phosphatidyl-1D-myo-inositol (1-16:1, 2-16:1) → inositol phosphomannosylinositol phosphoceramide B' (C24) + diglyceride (1-16:1, 2-16:1)  (cytoplasm)
   Genes: IPT1

19. inositolphosphotransferase (PI (1-18:0, 2-16:1) MIPC-B' (C24))
   mannosylinositol phosphorylceramide B' (C24) + 1-phosphatidyl-1D-myo-inositol (1-18:0, 2-16:1) → inositol phosphomannosylinositol phosphoceramide B' (C24) + diglyceride (1-18:0, 2-16:1)  (cytoplasm)
   Genes: IPT1

20. inositolphosphotransferase (PI (1-18:1, 2-16:1) MIPC-B' (C24))
   mannosylinositol phosphorylceramide B' (C24) + 1-phosphatidyl-1D-myo-inositol (1-18:1, 2-16:1) → inositol phosphomannosylinositol phosphoceramide B' (C24) + diglyceride (1-18:1, 2-16:1)  (cytoplasm)
   Genes: IPT1

21. inositolphosphotransferase (PI (1-16:0, 2-18:1) MIPC-B' (C24))
   mannosylinositol phosphorylceramide B' (C24) + 1-phosphatidyl-1D-myo-inositol (1-16:0, 2-18:1) → inositol phosphomannosylinositol phosphoceramide B' (C24) + diglyceride (1-16:0, 2-18:1)  (cytoplasm)
   Genes: IPT1

22. inositolphosphotransferase (PI (1-16:1, 2-18:1) MIPC-B' (C24))
   mannosylinositol phosphorylceramide B' (C24) + 1-phosphatidyl-1D-myo-inositol (1-16:1, 2-18:1) → inositol phosphomannosylinositol phosphoceramide B' (C24) + diglyceride (1-16:1, 2-18:1)  (cytoplasm)
   Genes: IPT1

23. inositolphosphotransferase (PI (1-18:0, 2-18:1) MIPC-B' (C24))
   mannosylinositol phosphorylceramide B' (C24) + 1-phosphatidyl-1D-myo-inositol (1-18:0, 2-18:1) → inositol phosphomannosylinositol phosphoceramide B' (C24) + diglyceride (1-18:0, 2-18:1)  (cytoplasm)
   Genes: IPT1

24. inositolphosphotransferase (PI (1-18:1, 2-18:1) MIPC-B' (C24))
   mannosylinositol phosphorylceramide B' (C24) + 1-phosphatidyl-1D-myo-inositol (1-18:1, 2-18:1) → inositol phosphomannosylinositol phosphoceramide B' (C24) + diglyceride (1-18:1, 2-18:1)  (cytoplasm)
   Genes: IPT1

25. inositolphosphotransferase (PI (1-16:0, 2-16:1) MIPC-B' (C26))
   mannosylinositol phosphorylceramide B' (C26) + 1-phosphatidyl-1D-myo-inositol (1-16:0, 2-16:1) → inositol phosphomannosylinositol phosphoceramide B' (C26) + diglyceride (1-16:0, 2-16:1)  (cytoplasm)
   Genes: IPT1

26. inositolphosphotransferase (PI (1-16:1, 2-16:1) MIPC-B' (C26))
   mannosylinositol phosphorylceramide B' (C26) + 1-phosphatidyl-1D-myo-inositol (1-16:1, 2-16:1) → inositol phosphomannosylinositol phosphoceramide B' (C26) + diglyceride (1-16:1, 2-16:1)  (cytoplasm)
   Genes: IPT1

27. inositolphosphotransferase (PI (1-18:0, 2-16:1) MIPC-B' (C26))
   mannosylinositol phosphorylceramide B' (C26) + 1-phosphatidyl-1D-myo-inositol (1-18:0, 2-16:1) → inositol phosphomannosylinositol phosphoceramide B' (C26) + diglyceride (1-18:0, 2-16:1)  (cytoplasm)
   Genes: IPT1

28. inositolphosphotransferase (PI (1-18:1, 2-16:1) MIPC-B' (C26))
   mannosylinositol phosphorylceramide B' (C26) + 1-phosphatidyl-1D-myo-inositol (1-18:1, 2-16:1) → inositol phosphomannosylinositol phosphoceramide B' (C26) + diglyceride (1-18:1, 2-16:1)  (cytoplasm)
   Genes: IPT1

29. inositolphosphotransferase (PI (1-16:0, 2-18:1) MIPC-B' (C26))
   mannosylinositol phosphorylceramide B' (C26) + 1-phosphatidyl-1D-myo-inositol (1-16:0, 2-18:1) → inositol phosphomannosylinositol phosphoceramide B' (C26) + diglyceride (1-16:0, 2-18:1)  (cytoplasm)
   Genes: IPT1

30. inositolphosphotransferase (PI (1-16:1, 2-18:1) MIPC-B' (C26))
   mannosylinositol phosphorylceramide B' (C26) + 1-phosphatidyl-1D-myo-inositol (1-16:1, 2-18:1) → inositol phosphomannosylinositol phosphoceramide B' (C26) + diglyceride (1-16:1, 2-18:1)  (cytoplasm)
   Genes: IPT1

31. inositolphosphotransferase (PI (1-18:0, 2-18:1) MIPC-B' (C26))
   mannosylinositol phosphorylceramide B' (C26) + 1-phosphatidyl-1D-myo-inositol (1-18:0, 2-18:1) → inositol phosphomannosylinositol phosphoceramide B' (C26) + diglyceride (1-18:0, 2-18:1)  (cytoplasm)
   Genes: IPT1

32. inositolphosphotransferase (PI (1-18:1, 2-18:1) MIPC-B' (C26))
   mannosylinositol phosphorylceramide B' (C26) + 1-phosphatidyl-1D-myo-inositol (1-18:1, 2-18:1) → inositol phosphomannosylinositol phosphoceramide B' (C26) + diglyceride (1-18:1, 2-18:1)  (cytoplasm)
   Genes: IPT1

33. inositolphosphotransferase (PI (1-16:0, 2-16:1) MIPC-B (C24))
   mannosylinositol phosphorylceramide B (C24) + 1-phosphatidyl-1D-myo-inositol (1-16:0, 2-16:1) → inositol phosphomannosylinositol phosphoceramide B (C24) + diglyceride (1-16:0, 2-16:1)  (cytoplasm)
   Genes: IPT1

34. inositolphosphotransferase (PI (1-16:1, 2-16:1) MIPC-B (C24))
   mannosylinositol phosphorylceramide B (C24) + 1-phosphatidyl-1D-myo-inositol (1-16:1, 2-16:1) → inositol phosphomannosylinositol phosphoceramide B (C24) + diglyceride (1-16:1, 2-16:1)  (cytoplasm)
   Genes: IPT1

35. inositolphosphotransferase (PI (1-18:0, 2-16:1) MIPC-B (C24))
   mannosylinositol phosphorylceramide B (C24) + 1-phosphatidyl-1D-myo-inositol (1-18:0, 2-16:1) → inositol phosphomannosylinositol phosphoceramide B (C24) + diglyceride (1-18:0, 2-16:1)  (cytoplasm)
   Genes: IPT1

36. inositolphosphotransferase (PI (1-18:1, 2-16:1) MIPC-B (C24))
   mannosylinositol phosphorylceramide B (C24) + 1-phosphatidyl-1D-myo-inositol (1-18:1, 2-16:1) → inositol phosphomannosylinositol phosphoceramide B (C24) + diglyceride (1-18:1, 2-16:1)  (cytoplasm)
   Genes: IPT1

37. inositolphosphotransferase (PI (1-16:0, 2-18:1) MIPC-B (C24))
   mannosylinositol phosphorylceramide B (C24) + 1-phosphatidyl-1D-myo-inositol (1-16:0, 2-18:1) → inositol phosphomannosylinositol phosphoceramide B (C24) + diglyceride (1-16:0, 2-18:1)  (cytoplasm)
   Genes: IPT1

38. inositolphosphotransferase (PI (1-16:1, 2-18:1) MIPC-B (C24))
   mannosylinositol phosphorylceramide B (C24) + 1-phosphatidyl-1D-myo-inositol (1-16:1, 2-18:1) → inositol phosphomannosylinositol phosphoceramide B (C24) + diglyceride (1-16:1, 2-18:1)  (cytoplasm)
   Genes: IPT1

39. inositolphosphotransferase (PI (1-18:0, 2-18:1) MIPC-B (C24))
   mannosylinositol phosphorylceramide B (C24) + 1-phosphatidyl-1D-myo-inositol (1-18:0, 2-18:1) → inositol phosphomannosylinositol phosphoceramide B (C24) + diglyceride (1-18:0, 2-18:1)  (cytoplasm)
   Genes: IPT1

40. inositolphosphotransferase (PI (1-18:1, 2-18:1) MIPC-B (C24))
   mannosylinositol phosphorylceramide B (C24) + 1-phosphatidyl-1D-myo-inositol (1-18:1, 2-18:1) → inositol phosphomannosylinositol phosphoceramide B (C24) + diglyceride (1-18:1, 2-18:1)  (cytoplasm)
   Genes: IPT1

41. inositolphosphotransferase (PI (1-16:0, 2-16:1) MIPC-B (C26))
   mannosylinositol phosphorylceramide B (C26) + 1-phosphatidyl-1D-myo-inositol (1-16:0, 2-16:1) → inositol phosphomannosylinositol phosphoceramide B (C26) + diglyceride (1-16:0, 2-16:1)  (cytoplasm)
   Genes: IPT1

42. inositolphosphotransferase (PI (1-16:1, 2-16:1) MIPC-B (C26))
   mannosylinositol phosphorylceramide B (C26) + 1-phosphatidyl-1D-myo-inositol (1-16:1, 2-16:1) → inositol phosphomannosylinositol phosphoceramide B (C26) + diglyceride (1-16:1, 2-16:1)  (cytoplasm)
   Genes: IPT1

43. inositolphosphotransferase (PI (1-18:0, 2-16:1) MIPC-B (C26))
   mannosylinositol phosphorylceramide B (C26) + 1-phosphatidyl-1D-myo-inositol (1-18:0, 2-16:1) → inositol phosphomannosylinositol phosphoceramide B (C26) + diglyceride (1-18:0, 2-16:1)  (cytoplasm)
   Genes: IPT1

44. inositolphosphotransferase (PI (1-18:1, 2-16:1) MIPC-B (C26))
   mannosylinositol phosphorylceramide B (C26) + 1-phosphatidyl-1D-myo-inositol (1-18:1, 2-16:1) → inositol phosphomannosylinositol phosphoceramide B (C26) + diglyceride (1-18:1, 2-16:1)  (cytoplasm)
   Genes: IPT1

45. inositolphosphotransferase (PI (1-16:0, 2-18:1) MIPC-B (C26))
   mannosylinositol phosphorylceramide B (C26) + 1-phosphatidyl-1D-myo-inositol (1-16:0, 2-18:1) → inositol phosphomannosylinositol phosphoceramide B (C26) + diglyceride (1-16:0, 2-18:1)  (cytoplasm)
   Genes: IPT1

46. inositolphosphotransferase (PI (1-16:1, 2-18:1) MIPC-B (C26))
   mannosylinositol phosphorylceramide B (C26) + 1-phosphatidyl-1D-myo-inositol (1-16:1, 2-18:1) → inositol phosphomannosylinositol phosphoceramide B (C26) + diglyceride (1-16:1, 2-18:1)  (cytoplasm)
   Genes: IPT1

47. inositolphosphotransferase (PI (1-18:0, 2-18:1) MIPC-B (C26))
   mannosylinositol phosphorylceramide B (C26) + 1-phosphatidyl-1D-myo-inositol (1-18:0, 2-18:1) → inositol phosphomannosylinositol phosphoceramide B (C26) + diglyceride (1-18:0, 2-18:1)  (cytoplasm)
   Genes: IPT1

48. inositolphosphotransferase (PI (1-18:1, 2-18:1) MIPC-B (C26))
   mannosylinositol phosphorylceramide B (C26) + 1-phosphatidyl-1D-myo-inositol (1-18:1, 2-18:1) → inositol phosphomannosylinositol phosphoceramide B (C26) + diglyceride (1-18:1, 2-18:1)  (cytoplasm)
   Genes: IPT1

49. inositolphosphotransferase (PI (1-16:0, 2-16:1) MIPC-C (C24))
   mannosylinositol phosphorylceramide C (C24) + 1-phosphatidyl-1D-myo-inositol (1-16:0, 2-16:1) → inositol phosphomannosylinositol phosphoceramide C (C24) + diglyceride (1-16:0, 2-16:1)  (cytoplasm)
   Genes: IPT1

50. inositolphosphotransferase (PI (1-16:1, 2-16:1) MIPC-C (C24))
   mannosylinositol phosphorylceramide C (C24) + 1-phosphatidyl-1D-myo-inositol (1-16:1, 2-16:1) → inositol phosphomannosylinositol phosphoceramide C (C24) + diglyceride (1-16:1, 2-16:1)  (cytoplasm)
   Genes: IPT1

51. inositolphosphotransferase (PI (1-18:0, 2-16:1) MIPC-C (C24))
   mannosylinositol phosphorylceramide C (C24) + 1-phosphatidyl-1D-myo-inositol (1-18:0, 2-16:1) → inositol phosphomannosylinositol phosphoceramide C (C24) + diglyceride (1-18:0, 2-16:1)  (cytoplasm)
   Genes: IPT1

52. inositolphosphotransferase (PI (1-18:1, 2-16:1) MIPC-C (C24))
   mannosylinositol phosphorylceramide C (C24) + 1-phosphatidyl-1D-myo-inositol (1-18:1, 2-16:1) → inositol phosphomannosylinositol phosphoceramide C (C24) + diglyceride (1-18:1, 2-16:1)  (cytoplasm)
   Genes: IPT1

53. inositolphosphotransferase (PI (1-16:0, 2-18:1) MIPC-C (C24))
   mannosylinositol phosphorylceramide C (C24) + 1-phosphatidyl-1D-myo-inositol (1-16:0, 2-18:1) → inositol phosphomannosylinositol phosphoceramide C (C24) + diglyceride (1-16:0, 2-18:1)  (cytoplasm)
   Genes: IPT1

54. inositolphosphotransferase (PI (1-16:1, 2-18:1) MIPC-C (C24))
   mannosylinositol phosphorylceramide C (C24) + 1-phosphatidyl-1D-myo-inositol (1-16:1, 2-18:1) → inositol phosphomannosylinositol phosphoceramide C (C24) + diglyceride (1-16:1, 2-18:1)  (cytoplasm)
   Genes: IPT1

55. inositolphosphotransferase (PI (1-18:0, 2-18:1) MIPC-C (C24))
   mannosylinositol phosphorylceramide C (C24) + 1-phosphatidyl-1D-myo-inositol (1-18:0, 2-18:1) → inositol phosphomannosylinositol phosphoceramide C (C24) + diglyceride (1-18:0, 2-18:1)  (cytoplasm)
   Genes: IPT1

56. inositolphosphotransferase (PI (1-18:1, 2-18:1) MIPC-C (C24))
   mannosylinositol phosphorylceramide C (C24) + 1-phosphatidyl-1D-myo-inositol (1-18:1, 2-18:1) → inositol phosphomannosylinositol phosphoceramide C (C24) + diglyceride (1-18:1, 2-18:1)  (cytoplasm)
   Genes: IPT1

57. inositolphosphotransferase (PI (1-16:0, 2-16:1) MIPC-C (C26))
   mannosylinositol phosphorylceramide C (C26) + 1-phosphatidyl-1D-myo-inositol (1-16:0, 2-16:1) → inositol phosphomannosylinositol phosphoceramide C (C26) + diglyceride (1-16:0, 2-16:1)  (cytoplasm)
   Genes: IPT1

58. inositolphosphotransferase (PI (1-16:1, 2-16:1) MIPC-C (C26))
   mannosylinositol phosphorylceramide C (C26) + 1-phosphatidyl-1D-myo-inositol (1-16:1, 2-16:1) → inositol phosphomannosylinositol phosphoceramide C (C26) + diglyceride (1-16:1, 2-16:1)  (cytoplasm)
   Genes: IPT1

59. inositolphosphotransferase (PI (1-18:0, 2-16:1) MIPC-C (C26))
   mannosylinositol phosphorylceramide C (C26) + 1-phosphatidyl-1D-myo-inositol (1-18:0, 2-16:1) → inositol phosphomannosylinositol phosphoceramide C (C26) + diglyceride (1-18:0, 2-16:1)  (cytoplasm)
   Genes: IPT1

60. inositolphosphotransferase (PI (1-18:1, 2-16:1) MIPC-C (C26))
   mannosylinositol phosphorylceramide C (C26) + 1-phosphatidyl-1D-myo-inositol (1-18:1, 2-16:1) → inositol phosphomannosylinositol phosphoceramide C (C26) + diglyceride (1-18:1, 2-16:1)  (cytoplasm)
   Genes: IPT1

61. inositolphosphotransferase (PI (1-16:0, 2-18:1) MIPC-C (C26))
   mannosylinositol phosphorylceramide C (C26) + 1-phosphatidyl-1D-myo-inositol (1-16:0, 2-18:1) → inositol phosphomannosylinositol phosphoceramide C (C26) + diglyceride (1-16:0, 2-18:1)  (cytoplasm)
   Genes: IPT1

62. inositolphosphotransferase (PI (1-16:1, 2-18:1) MIPC-C (C26))
   mannosylinositol phosphorylceramide C (C26) + 1-phosphatidyl-1D-myo-inositol (1-16:1, 2-18:1) → inositol phosphomannosylinositol phosphoceramide C (C26) + diglyceride (1-16:1, 2-18:1)  (cytoplasm)
   Genes: IPT1

63. inositolphosphotransferase (PI (1-18:0, 2-18:1) MIPC-C (C26))
   mannosylinositol phosphorylceramide C (C26) + 1-phosphatidyl-1D-myo-inositol (1-18:0, 2-18:1) → inositol phosphomannosylinositol phosphoceramide C (C26) + diglyceride (1-18:0, 2-18:1)  (cytoplasm)
   Genes: IPT1

64. inositolphosphotransferase (PI (1-18:1, 2-18:1) MIPC-C (C26))
   mannosylinositol phosphorylceramide C (C26) + 1-phosphatidyl-1D-myo-inositol (1-18:1, 2-18:1) → inositol phosphomannosylinositol phosphoceramide C (C26) + diglyceride (1-18:1, 2-18:1)  (cytoplasm)
   Genes: IPT1

65. inositolphosphotransferase (PI (1-16:0, 2-16:1) MIPC-D (C24))
   mannosylinositol phosphorylceramide D (C24) + 1-phosphatidyl-1D-myo-inositol (1-16:0, 2-16:1) → inositol phosphomannosylinositol phosphoceramide D (C24) + diglyceride (1-16:0, 2-16:1)  (cytoplasm)
   Genes: IPT1

66. inositolphosphotransferase (PI (1-16:1, 2-16:1) MIPC-D (C24))
   mannosylinositol phosphorylceramide D (C24) + 1-phosphatidyl-1D-myo-inositol (1-16:1, 2-16:1) → inositol phosphomannosylinositol phosphoceramide D (C24) + diglyceride (1-16:1, 2-16:1)  (cytoplasm)
   Genes: IPT1

67. inositolphosphotransferase (PI (1-18:0, 2-16:1) MIPC-D (C24))
   mannosylinositol phosphorylceramide D (C24) + 1-phosphatidyl-1D-myo-inositol (1-18:0, 2-16:1) → inositol phosphomannosylinositol phosphoceramide D (C24) + diglyceride (1-18:0, 2-16:1)  (cytoplasm)
   Genes: IPT1

68. inositolphosphotransferase (PI (1-18:1, 2-16:1) MIPC-D (C24))
   mannosylinositol phosphorylceramide D (C24) + 1-phosphatidyl-1D-myo-inositol (1-18:1, 2-16:1) → inositol phosphomannosylinositol phosphoceramide D (C24) + diglyceride (1-18:1, 2-16:1)  (cytoplasm)
   Genes: IPT1

69. inositolphosphotransferase (PI (1-16:0, 2-18:1) MIPC-D (C24))
   mannosylinositol phosphorylceramide D (C24) + 1-phosphatidyl-1D-myo-inositol (1-16:0, 2-18:1) → inositol phosphomannosylinositol phosphoceramide D (C24) + diglyceride (1-16:0, 2-18:1)  (cytoplasm)
   Genes: IPT1

70. inositolphosphotransferase (PI (1-16:1, 2-18:1) MIPC-D (C24))
   mannosylinositol phosphorylceramide D (C24) + 1-phosphatidyl-1D-myo-inositol (1-16:1, 2-18:1) → inositol phosphomannosylinositol phosphoceramide D (C24) + diglyceride (1-16:1, 2-18:1)  (cytoplasm)
   Genes: IPT1

71. inositolphosphotransferase (PI (1-18:0, 2-18:1) MIPC-D (C24))
   mannosylinositol phosphorylceramide D (C24) + 1-phosphatidyl-1D-myo-inositol (1-18:0, 2-18:1) → inositol phosphomannosylinositol phosphoceramide D (C24) + diglyceride (1-18:0, 2-18:1)  (cytoplasm)
   Genes: IPT1

72. inositolphosphotransferase (PI (1-18:1, 2-18:1) MIPC-D (C24))
   mannosylinositol phosphorylceramide D (C24) + 1-phosphatidyl-1D-myo-inositol (1-18:1, 2-18:1) → inositol phosphomannosylinositol phosphoceramide D (C24) + diglyceride (1-18:1, 2-18:1)  (cytoplasm)
   Genes: IPT1

73. inositolphosphotransferase (PI (1-16:0, 2-16:1) MIPC-D (C26))
   mannosylinositol phosphorylceramide D (C26) + 1-phosphatidyl-1D-myo-inositol (1-16:0, 2-16:1) → inositol phosphomannosylinositol phosphoceramide D (C26) + diglyceride (1-16:0, 2-16:1)  (cytoplasm)
   Genes: IPT1

74. inositolphosphotransferase (PI (1-16:1, 2-16:1) MIPC-D (C26))
   mannosylinositol phosphorylceramide D (C26) + 1-phosphatidyl-1D-myo-inositol (1-16:1, 2-16:1) → inositol phosphomannosylinositol phosphoceramide D (C26) + diglyceride (1-16:1, 2-16:1)  (cytoplasm)
   Genes: IPT1

75. inositolphosphotransferase (PI (1-18:0, 2-16:1) MIPC-D (C26))
   mannosylinositol phosphorylceramide D (C26) + 1-phosphatidyl-1D-myo-inositol (1-18:0, 2-16:1) → inositol phosphomannosylinositol phosphoceramide D (C26) + diglyceride (1-18:0, 2-16:1)  (cytoplasm)
   Genes: IPT1

76. inositolphosphotransferase (PI (1-18:1, 2-16:1) MIPC-D (C26))
   mannosylinositol phosphorylceramide D (C26) + 1-phosphatidyl-1D-myo-inositol (1-18:1, 2-16:1) → inositol phosphomannosylinositol phosphoceramide D (C26) + diglyceride (1-18:1, 2-16:1)  (cytoplasm)
   Genes: IPT1

77. inositolphosphotransferase (PI (1-16:0, 2-18:1) MIPC-D (C26))
   mannosylinositol phosphorylceramide D (C26) + 1-phosphatidyl-1D-myo-inositol (1-16:0, 2-18:1) → inositol phosphomannosylinositol phosphoceramide D (C26) + diglyceride (1-16:0, 2-18:1)  (cytoplasm)
   Genes: IPT1

78. inositolphosphotransferase (PI (1-16:1, 2-18:1) MIPC-D (C26))
   mannosylinositol phosphorylceramide D (C26) + 1-phosphatidyl-1D-myo-inositol (1-16:1, 2-18:1) → inositol phosphomannosylinositol phosphoceramide D (C26) + diglyceride (1-16:1, 2-18:1)  (cytoplasm)
   Genes: IPT1

79. inositolphosphotransferase (PI (1-18:0, 2-18:1) MIPC-D (C26))
   mannosylinositol phosphorylceramide D (C26) + 1-phosphatidyl-1D-myo-inositol (1-18:0, 2-18:1) → inositol phosphomannosylinositol phosphoceramide D (C26) + diglyceride (1-18:0, 2-18:1)  (cytoplasm)
   Genes: IPT1

80. inositolphosphotransferase (PI (1-18:1, 2-18:1) MIPC-D (C26))
   mannosylinositol phosphorylceramide D (C26) + 1-phosphatidyl-1D-myo-inositol (1-18:1, 2-18:1) → inositol phosphomannosylinositol phosphoceramide D (C26) + diglyceride (1-18:1, 2-18:1)  (cytoplasm)
   Genes: IPT1

81. IPC synthase (PI (1-18:1, 2-16:1) ceramide-1 (C24))
   ceramide-1 (C24) + 1-phosphatidyl-1D-myo-inositol (1-18:1, 2-16:1) → inositol-P-ceramide A (C24) + diglyceride (1-18:1, 2-16:1)  (cytoplasm)
   Genes: KEI1 and AUR1

82. IPC synthase (PI (1-16:0, 2-16:1) ceramide-1 (C26))
   ceramide-1 (C26) + 1-phosphatidyl-1D-myo-inositol (1-16:0, 2-16:1) → inositol-P-ceramide A (C26) + diglyceride (1-16:0, 2-16:1)  (cytoplasm)
   Genes: KEI1 and AUR1

83. IPC synthase (PI (1-18:1, 2-18:1) ceramide-3 (C26))
   ceramide-3 (C26) + 1-phosphatidyl-1D-myo-inositol (1-18:1, 2-18:1) → inositol-P-ceramide C (C26) + diglyceride (1-18:1, 2-18:1)  (cytoplasm)
   Genes: KEI1 and AUR1